Reactions with no subsystem in Enterococcus faecalis B1532
Subsystem of AGORA2 Enterococcus faecalis B1532, a genome-scale metabolic model of Enterococcus faecalis B1532, version 2.01. It holds 11 reactions and 10 genes.

- ADP [cytosol] + 4 H+ [extracellular space] + phosphate [cytosol] → ATP [cytosol] + H2O [cytosol] + 3 H+ [cytosol]. ATP synthase (four protons for one ATP) (EC 3.6.3.14), encoded by unknown gene and S97_RS16200 and S97_RS16205 and unknown gene and S97_RS16220 and unknown gene and S97_RS16210 and S97_RS16215 and unknown gene.
- 2 H+ [cytosol] + 0.5 O2 [cytosol] + Ubiquinol-8 [cytosol] → H2O [cytosol] + 2 H+ [extracellular space] + Ubiquinone-8 [cytosol]. cytochrome oxidase bd (ubiquinol-8: 2 protons) (EC 1.10.3.14), encoded by 1157344.3.1974.peg or 1157344.3.1975_17.peg.
- Reduced ferredoxin + NADP+ → Oxidized ferredoxin + H+ + NADPH in the cytosol. frdo (EC 1.18.1.2), no gene assigned.
- Hydrogen [cytosol] + 2 H+ [cytosol] + Ubiquinone-8 [cytosol] → 2 H+ [extracellular space] + Ubiquinol-8 [cytosol]. hydrogenase (ubiquinone-8: 2 protons) (EC 1.12.99.6), encoded by unknown genes and S97_RS14010.
- H+ + NADH + Ubiquinone-8 → NAD+ + Ubiquinol-8 in the cytosol. NADH dehydrogenase (ubiquinone-8 ) (EC 1.6.5.3), encoded by S97_RS06000 or S97_RS13980.
- 2 H+ [cytosol] + Menaquinol 8 [cytosol] + 0.5 O2 [cytosol] → H2O [cytosol] + 2 H+ [extracellular space] + Menaquinone 8 [cytosol]. cytochrome oxidase bd (menaquinol-8: 2 protons) (EC 1.10.3.12), encoded by 1157344.3.1974.peg or 1157344.3.1975_17.peg.
- H+ + Menaquinone 8 + NADH → Menaquinol 8 + NAD+ in the cytosol. NADH dehydrogenase (menaquinone-8 & 0 protons) (EC 1.6.5.3), encoded by S97_RS06000 or S97_RS13980.
- H+ + Menaquinol 8 + Trimethylamine N-oxide → H2O + Menaquinone 8 + trimethylamine in the cytosol. Trimethylamine N-oxide reductase (menaquinol 8) (EC 1.6.6.9), no gene assigned.
- 0.0079397 10-Formyltetrahydrofolate + 0.0079397 2-Demethylmenaquinone 8 + 0.0079397 5-Methyltetrahydrofolate + 0.0079397 acyl carrier protein + 0.0018061 Peptidoglycan polymer (n subunits) + 0.0079397 Adenosylcobalamin + 0.0018061 Anteisoheptadecanoyllipoteichoic acid (n=24), linked, unsubstituted + 0.0018061 Anteisoheptadecanoyllipoteichoic acid (n=24), linked, N-acetyl-D-glucosamine + 0.0018061 Anteisoheptadecanoyllipoteichoic acid (n=24), linked, D-alanine substituted + 0.0018061 Anteisoheptadecanoyllipoteichoic acid (n=24), linked, glucose substituted + 0.26756 L-alanine + 0.0079397 S-Adenosyl-L-methionine + 0.1934 L-arginine + 0.14833 L-asparagine + 0.14833 L-aspartate + 41.2914 ATP + 0.0079397 calcium(2+) + 0.0079397 Chloride + 0.0085871 cardiolipin (tetraoctadecanoyl, n-C18:0) + 0.0085871 cardiolipin (14-methyl-hexadecanoyl, anteiso-C17) + 0.0085871 cardiolipin (15-methyl-hexadecanoyl, iso-C17) + 0.0079397 CoA + 0.0079397 Co2+ + 0.026124 CTP + 0.0079397 Cu2+ + 0.056954 L-cysteine + 0.016852 dATP + 0.010025 dCTP + 0.010025 dGTP + DNA replication + 0.016852 dTTP + 0.0079397 FAD + 0.0079397 Fe2+ + 0.0079397 Fe3+ + 0.261 L-glutamine + 0.261 L-glutamate + 0.40933 Glycine + 0.0018061 glycerol teichoic acid (n=45), linked, unsubstituted + 0.0018061 glycerol teichoic acid (n=45), linked, D-ala substituted + 0.0018061 glycerol teichoic acid (n=45), linked, glucose substituted + 0.0079397 Reduced glutathione + 0.042403 GTP + 41.257 H+ + 0.081948 L-histidine + 0.0018061 Isoheptadecanoyllipoteichoic acid (n=24), linked, unsubstituted + 0.0018061 Isoheptadecanoyllipoteichoic acid (n=24), linked, N-acetyl-D-glucosamine + 0.0018061 Isoheptadecanoyllipoteichoic acid (n=24), linked, D-alanine substituted + 0.0018061 Isoheptadecanoyllipoteichoic acid (n=24), linked, glucose substituted + 0.27043 L-isoleucine + 0.0079397 potassium + 0.34746 L-leucine + 0.3237 L-lysine + 0.1135 L-methionine + 0.0079397 magnesium + 0.0079397 Mn2+ + 0.0079397 Menaquinone 8 + 0.0079397 NAD+ + 0.0079397 NADP+ + 0.0085871 phosphatidylethanolamine (dioctadecanoyl, n-C18:0) + 0.0085871 Phosphatidylethanolamine (14-methyl-hexadecanoyl, anteiso-C17) + 0.0085871 Phosphatidylethanolamine (15-methyl-hexadecanoyl, iso-C17) + 0.0085871 Phosphatidylglycerol (dioctadecanoyl, n-C18:0) + 0.0085871 Phosphatidylglycerol (14-methyl-hexadecanoyl, anteiso-C17) + 0.0085871 Phosphatidylglycerol (15-methyl-hexadecanoyl, iso-C17) + 0.17619 L-phenylalanine + 0.0079397 Protoheme + 0.16103 L-proline + Protein biosynthesis + 0.0079397 Putrescine + 0.0079397 Pyridoxal 5-phosphate + 0.0079397 Ubiquinone-8 + 0.0079397 Riboflavin + RNA transcription + 0.21675 L-serine + 0.0079397 Siroheme + 0.0079397 sulfate + 0.0079397 Spermidine + 0.0018061 Stearoyllipoteichoic acid (n=24), linked, unsubstituted + 0.0018061 Stearoyllipoteichoic acid (n=24), linked, N-acetyl-D-glucosamine + 0.0018061 Stearoyllipoteichoic acid (n=24), linked, D-alanine substituted + 0.0018061 Stearoyllipoteichoic acid (n=24), linked, glucose substituted + 0.0018061 minor teichoic acid (acetylgalactosamine glucose phosphate, n=30) + 0.0079397 5,6,7,8-Tetrahydrofolate + 0.0079397 Thiamine diphosphate + 0.18684 L-threonine + 0.054496 L-tryptophan + 0.11104 L-tyrosine + 0.0018061 Undecaprenyl diphosphate + 0.028225 UTP + 0.30772 L-valine + 0.0079397 Zinc → 0.0072242 Peptidoglycan polymer (n-1 subunits) + 41.257 ADP + 0.0079397 apoprotein + Produced biomass + 0.0079397 Cobinamide + 0.0079397 5,6-Dimethylbenzimidazole + 45.354 H2O + 41.2491 phosphate + 0.1849 Diphosphate in the cytosol. bio1, no gene assigned.
- 2-Demethylmenaquinone 8 + H+ + NADH → 2-Demethylmenaquinol 8 + NAD+ in the cytosol. NADH dehydrogenase (demethylmenaquinone-8 & 0 protons) (EC 1.6.5.3), encoded by S97_RS06000 or S97_RS13980.
- 2-Demethylmenaquinol 8 + H+ + Trimethylamine N-oxide → 2-Demethylmenaquinone 8 + H2O + trimethylamine in the cytosol. Trimethylamine N-oxide reductase (demethylmenaquinol 8) (EC 1.6.6.9), no gene assigned.

Genes: S97_RS16200, S97_RS16205, S97_RS16220, S97_RS16210, S97_RS16215, 1157344.3.1974.peg, 1157344.3.1975_17.peg, S97_RS14010, S97_RS06000, S97_RS13980